modelPP_SOD (edkerk/pcSecYeastSpecies): Transport, Nuclear
Organism: Komagataella phaffii GS115
32 reactions.
The model file names no subsystems; reactions are grouped by the subsystem or pathway that their identifiers have in BiGG, VMH, KEGG or MetaCyc, so a group may be only a fragment of its pathway.

reaction | equation | compartment | EC | gene rule | PMID
ATPtn: ATP transport into nucleus | ATP [cytoplasm] <-> ATP [nucleus] | several | - | - | -
DUDPtn: DUDP nuclear transport | dUDP [cytoplasm] <-> dUDP [nucleus] | several | - | - | -
MI13456Ptn: MI13456Ptn nuclear transport | 1D-myo-Inositol 1,3,4,5,6-pentakisphosphate [cytoplasm] <-> 1D-myo-Inositol 1,3,4,5,6-pentakisphosphate [nucleus] | several | - | - | -
DNADtn: deamido-NAD nuclear transport | Deamino-NAD+ [cytoplasm] <-> Deamino-NAD+ [nucleus] | several | - | - | -
ACCOAtn: acetyl-CoA transport, nuclear | Acetyl-CoA [cytoplasm] <-> Acetyl-CoA [nucleus] | several | - | - | -
AKGt2n: 2-oxoglutarate nuclear transport via proton symport | H+ [cytoplasm] + 2-Oxoglutarate [cytoplasm] <-> H+ [nucleus] + 2-Oxoglutarate [nucleus] | several | - | - | -
CBPtn: carbamoyl phosphate nuclear transport via diffusion | Carbamoyl phosphate [cytoplasm] <-> Carbamoyl phosphate [nucleus] | several | - | - | -
CDPtn: CDP nuclear transport | CDP [cytoplasm] <-> CDP [nucleus] | several | - | - | -
COAtn: coenzyme A transport, nuclear | CoA [cytoplasm] <-> CoA [nucleus] | several | - | - | -
DADPtn: DADP nuclear transport | dADP [cytoplasm] <-> dADP [nucleus] | several | - | - | -
DCDPtn: dCDP nuclear transport | dCDP [cytoplasm] <-> dCDP [nucleus] | several | - | - | -
DGDPtn: dGDP nuclear transport | dGDP [cytoplasm] <-> dGDP [nucleus] | several | - | - | -
DUMPtn: dUMP nuclear transport | dUMP [cytoplasm] <-> dUMP [nucleus] | several | - | - | -
FORtrn: Formate transport, nuclear | Formate [mitochondrion] -> Formate [cytoplasm] | several | - | - | -
GDPtn: GDP nuclear transport | GDP [cytoplasm] <-> GDP [nucleus] | several | - | - | -
GLNt2n: glutamine nuclear transport via proton symport | H+ [cytoplasm] + L-Glutamine [cytoplasm] <-> H+ [nucleus] + L-Glutamine [nucleus] | several | - | - | -
GLUt2n: glutamate nuclear transport via proton symport | H+ [cytoplasm] + L-Glutamate [cytoplasm] <-> H+ [nucleus] + L-Glutamate [nucleus] | several | - | - | -
H2O2tn: hydrogen peroxide nuclear transport | H2O2 [cytoplasm] <-> H2O2 [nucleus] | several | - | - | -
MINOHPtn: inositol hexakisphosphate nuclear transport (diffusion) | myo-Inositol hexakisphosphate [cytoplasm] <-> myo-Inositol hexakisphosphate [nucleus] | several | - | - | -
NADtn: NAD transport, nuclear through pores | NAD+ [nucleus] <-> NAD+ [cytoplasm] | several | - | - | -
NH4tn: ammonia nuclear transport | Ammonium [cytoplasm] <-> Ammonium [nucleus] | several | - | - | -
PIt2n: phosphate nuclear transport via proton symport | H+ [cytoplasm] + Phosphate [cytoplasm] <-> H+ [nucleus] + Phosphate [nucleus] | several | - | - | -
PTD1INOtn_SC: phosphatidyl-1D-myo-insoitol nuclear transport, yeast-specific | phosphatidyl-1D-myo-inositol, yeast-specific [cytoplasm] <-> phosphatidyl-1D-myo-inositol, yeast-specific [nucleus] | several | - | - | -
UMPtn: UMP nuclear transport | UMP [cytoplasm] <-> UMP [nucleus] | several | - | - | -
AMPtn: AMP transport via diffusion (cytosol to nucleus) | AMP [nucleus] <-> AMP [cytoplasm] | several | - | - | -
MI145Ptn: 1D-myo-Inositol 1,4,5-phosphate transport into nucleus | 1D-myo-Inositol 1,4,5-trisphosphate [cytoplasm] <-> 1D-myo-Inositol 1,4,5-trisphosphate [nucleus] | several | - | - | -
CBASPtn: N-carbomoyl-L-aspartate transport, diffusion | N-Carbamoyl-L-aspartate [nucleus] <-> N-Carbamoyl-L-aspartate [cytoplasm] | several | - | - | -
CO2tn: CO2 nuclear transport via diffusion | CO2 [nucleus] <-> CO2 [cytoplasm] | several | - | - | -
H2Otn: H2O transport, nuclear | H2O [nucleus] <-> H2O [cytoplasm] | several | - | - | -
HCO3tn: bicarbonate nuclear transport via diffusion | Bicarbonate [cytoplasm] <-> Bicarbonate [nucleus] | several | - | - | -
ASPt5n: L-aspartate nuclear transport via diffusion | L-Aspartate [nucleus] <-> L-Aspartate [cytoplasm] | several | - | - | -
ASPt2n: aspartate nuclear transport via proton symport | H+ [cytoplasm] + L-Aspartate [cytoplasm] <-> H+ [nucleus] + L-Aspartate [nucleus] | several | - | - | -